GCA_023347275.1 (dienerlab/2026_strain_course): sulfolactate degradation III
Organism: an organism or community that the file does not name
7 reactions and 3 genes.

reaction | equation | compartment | EC | gene rule | PMID
L-Aspartate:2-oxoglutarate aminotransferase | 2-Oxoglutarate + L-Aspartate ⇌ L-Glutamate + Oxaloacetate | cytosol | 2.6.1.1, 2.6.1.57, 2.6.1.27 | CP094468_1_1267 or CP094468_1_2334 or CP094468_1_872 | -
L-Phenylalanine:2-oxoglutarate aminotransferase | 2-Oxoglutarate + L-Phenylalanine ⇌ L-Glutamate + Phenylpyruvate | cytosol | 2.6.1.1, 2.6.1.57, 2.6.1.27 | CP094468_1_1267 or CP094468_1_2334 or CP094468_1_872 | -
L-Tyrosine:2-oxoglutarate aminotransferase | 2-Oxoglutarate + L-Tyrosine ⇌ L-Glutamate + p-hydroxyphenylpyruvate | cytosol | 2.6.1.1, 2.6.1.57, 2.6.1.27 | CP094468_1_1267 or CP094468_1_2334 or CP094468_1_872 | -
L-Cysteine:2-oxoglutarate aminotransferase | 2-Oxoglutarate + L-Cysteine ⇌ L-Glutamate + Mercaptopyruvate | cytosol | 2.6.1.1, 2.6.1.57, 2.6.1.27 | CP094468_1_1267 or CP094468_1_2334 or CP094468_1_872 | -
L-Cysteate:2-oxoglutarate aminotransferase | 2-Oxoglutarate + L-Cysteate ⇌ L-Glutamate + 3-Sulfopyruvate | cytosol | 2.6.1.1, 2.6.1.57, 2.6.1.27 | CP094468_1_1267 or CP094468_1_2334 or CP094468_1_872 | -
3-Sulfino-L-alanine:2-oxoglutarate aminotransferase | 2-Oxoglutarate + 3-Sulfinoalanine ⇌ L-Glutamate + 3-Sulfinopyruvate | cytosol | 2.6.1.1, 2.6.1.57, 2.6.1.27 | CP094468_1_1267 or CP094468_1_2334 or CP094468_1_872 | -
L-erythro-4-Hydroxyglutamate:2-oxoglutarate aminotransferase | 2-Oxoglutarate + (2S,4R)-2-amino-4-hydroxypentanedioate ⇌ L-Glutamate + (2R)-2-hydroxy-4-oxopentanedioate | cytosol | 2.6.1.1, 2.6.1.57, 2.6.1.27 | CP094468_1_1267 or CP094468_1_2334 or CP094468_1_872 | -